One carbon pool by folate in Bacteroides eggerthii DSM 20697
Subsystem of . (ModelSEED/MicrobiomeNotebooks), a genome-scale metabolic model of Bacteroides eggerthii DSM 20697. It holds 10 reactions and 9 genes.
The model file names no subsystems; reactions are grouped by the subsystem or pathway that their identifiers have in BiGG, VMH, KEGG or MetaCyc, so a group may be only a fragment of its pathway.

- NADP + 5-Methyltetrahydrofolate ⇌ NADPH + H+ + 5-10-Methylenetetrahydrofolate in the cytosol. 5-methyltetrahydrofolate:NADP+ oxidoreductase (EC 1.5.1.20), encoded by LKAJBD_05340.
- NADP + 5-10-Methylenetetrahydrofolate ⇌ NADPH + 5-10-Methenyltetrahydrofolate in the cytosol. 5,10-methylenetetrahydrofolate:NADP+ oxidoreductase (EC 1.5.1.5), encoded by LKAJBD_09745.
- H2O + 5-10-Methenyltetrahydrofolate ⇌ H+ + 10-Formyltetrahydrofolate in the cytosol. 5,10-Methenyltetrahydrofolate 5-hydrolase(decyclizing) (EC 3.5.4.9), encoded by LKAJBD_01000 or LKAJBD_09745.
- NH3 + 5-10-Methenyltetrahydrofolate → 2 H+ + 5-Formiminotetrahydrofolate in the cytosol. 5-Formiminotetrahydrofolate ammonia-lyase (cyclizing) (EC 4.3.1.4), encoded by LKAJBD_01000.
- 2 H+ + Tetrahydrofolate + N-Formyl-GAR ⇌ H2O + 5-10-Methenyltetrahydrofolate + GAR in the cytosol. rxn03005 (EC 2.1.2.2), encoded by LKAJBD_03430.
- H2O + 5-10-Methenyltetrahydrofolate ⇌ H+ + 5-Formyltetrahydrofolate in the cytosol. S-Aminomethyldihydrolipoylprotein:(6S)-tetrahydrofolate aminomethyltransferase (ammonia-forming) (EC 2.1.2.10), encoded by LKAJBD_12145.
- NAD + 5-Methyltetrahydrofolate ⇌ NADH + H+ + 5-10-Methylenetetrahydrofolate in the cytosol. 5-methyltetrahydrofolate:NAD+ oxidoreductase (EC 1.5.1.20), encoded by LKAJBD_05340.
- ATP + Formate + Tetrahydrofolate → ADP + Phosphate + 10-Formyltetrahydrofolate in the cytosol. Formate:tetrahydrofolate ligase (ADP-forming) (EC 6.3.4.3), encoded by LKAJBD_12150.
- NADP + Tetrahydrofolate ⇌ NADPH + H+ + Dihydrofolate in the cytosol. 5,6,7,8-Tetrahydrofolate:NADP+ oxidoreductase (EC 1.5.1.3), encoded by LKAJBD_02650 or LKAJBD_15725 or LKAJBD_17180.
- NADP + Dihydrofolate ⇌ NADPH + H+ + Folate in the cytosol. Dihydrofolate:NADP+ oxidoreductase (EC 1.5.1.3), encoded by LKAJBD_02650 or LKAJBD_15725 or LKAJBD_17180.